Lactobacillus pobuzihii E100301 (Tjmoutinho/Lactobacillus): Glutathione metabolism
Organism: Ligilactobacillus pobuzihii E100301 = KCTC 13174
4 reactions and 7 genes.
The model file names no subsystems; reactions are grouped by the subsystem or pathway that their identifiers have in BiGG, VMH, KEGG or MetaCyc, so a group may be only a fragment of its pathway.

reaction | equation | compartment | EC | gene rule | PMID
Glutathione:hydrogen-peroxide oxidoreductase | H2O2 + 2 GSH -> 2 H2O + Oxidized glutathione | cytosol | 1.11.1.9 | (1242253_._3_._peg_._385 or 1242253_._3_._peg_._696) or (1242253_._3_._peg_._385 or 1242253_._3_._peg_._696) | -
Thiosulfate:thiol sulfurtransferase | 2 GSH + H2S2O3 <-> H+ + Sulfite + Oxidized glutathione + H2S | cytosol | 2.8.1.3 | 1242253_._3_._peg_._1411 | -
glutathione gamma-glutamylaminopeptidase | H2O + GSH <-> L-Glutamate + Cys-Gly | cytosol | 2.3.2.2, 3.4.19.13 | 1242253_._3_._peg_._85 | -
L-cysteinylglycine dipeptidase | H2O + Cys-Gly <-> Glycine + L-Cysteine | cytosol | 3.4.11.1, 3.4.11.2, 3.4.11.23 | (1242253_._3_._peg_._141 or 1242253_._3_._peg_._722) or 1242253_._3_._peg_._1272 | -

Genes: 1242253_._3_._peg_._141, 1242253_._3_._peg_._722, 1242253_._3_._peg_._1272, 1242253_._3_._peg_._385, 1242253_._3_._peg_._696, 1242253_._3_._peg_._85, 1242253_._3_._peg_._1411